De Novo Triacylglycerol Biosynthesis TG(20:0/13:0/22:0) (SMP0108283, PW109325)

Organism: Bos taurus
Category: Metabolic
Propagated by homology from PW027064

Description:
A triglyceride (TG, triacylglycerol, TAG, or triacylglyceride) is an ester derived from glycerol and three fatty acids. Triglycerides are the main constituents of body fat in humans and other animals, as well as vegetable fat. They are also present in the blood to enable the bidirectional transference of adipose fat and blood glucose from the liver, and are a major component of human skin oils (Wikipedia). De novo biosynthesis of triglycerides is also known as the phosphatidic acid pathway, and it is mainly associated with the liver and adipose tissue. All membrane-localized enzymes are coloured dark green in the image. First, dihydroxyacetone phosphate (or glycerone phosphate) from glycolysis is used by the cytosolic enzyme glycerol-3-phosphate dehydrogenase [NAD(+)] to synthesize sn-glycerol 3-phosphate. Second, the mitochondrial outer membrane enzyme glycerol-3-phosphate acyltransferase esterifies an acyl-group to the sn-1 position of sn-glycerol 3-phosphate to form 1-acyl-sn-glycerol 3-phosphate (lysophosphatidic acid or LPA). The next three steps are localized to the endoplasmic reticulum membrane. The enzyme 1-acyl-sn-glycerol-3-phosphate acyltransferase converts LPA into phosphatidic acid (1,2-diacyl-sn-glycerol 3-phosphate) by esterifying an acyl-group to the sn-2 position of the glycerol backbone. Next, magnesium-dependent phosphatidate phosphatase catalyzes the conversion of phosphatidic acid into diacylglycerol. Last, the enzyme diacylglycerol O-acyltransferase synthesizes triacylglycerol from diacylglycerol and a fatty acyl-CoA.

Proteins:
Glycerol-3-phosphate dehydrogenase [NAD(+)], cytoplasmic (GPD1, Q5EA88); Dihydroxyacetone phosphate acyltransferase (GNPAT, A4IF87); Lipin 1 (LPIN1, E1BPE8); Diacylglycerol O-acyltransferase 1 (DGAT1, Q8MK44); 1-acyl-sn-glycerol-3-phosphate acyltransferase alpha (AGPAT1, Q95JH2)

Metabolites:
Coenzyme A; DG(20:0/13:0/0:0); Dihydroxyacetone phosphate; Docosanoyl-CoA; Eicosanoyl-CoA; Glycerol 3-phosphate; Hydrogen Ion; LPA(20:0/0:0); NAD; NADH; PA(20:0/13:0); Phosphate; TG(20:0/13:0/22:0); Tridecanoyl-CoA; Water

Reactions:
1. NADH + Dihydroxyacetone phosphate + Hydrogen Ion => NAD + Glycerol 3-phosphate; catalyst: Glycerol-3-phosphate dehydrogenase [NAD(+)], cytoplasmic (GPD1)
2. Eicosanoyl-CoA + Glycerol 3-phosphate => Coenzyme A + LPA(20:0/0:0); catalyst: Dihydroxyacetone phosphate acyltransferase (GNPAT)
3. Transport: LPA(20:0/0:0) [Mitochondrial Outer Membrane] => LPA(20:0/0:0) [Endoplasmic Reticulum Membrane]
4. LPA(20:0/0:0) + Tridecanoyl-CoA => Coenzyme A + PA(20:0/13:0); catalyst: 1-acyl-sn-glycerol-3-phosphate acyltransferase alpha (AGPAT1)
5. Water + PA(20:0/13:0) => Phosphate + DG(20:0/13:0/0:0); catalyst: Lipin 1 (LPIN1)
6. Docosanoyl-CoA + DG(20:0/13:0/0:0) => Coenzyme A + TG(20:0/13:0/22:0); catalyst: Diacylglycerol O-acyltransferase 1 (DGAT1)

Linked pathways:
Glycolysis via Dihydroxyacetone phosphate

References:
PMID 8944226